One subsystem of AGORA2 Staphylococcus aureus M0584, a genome-scale metabolic model of Staphylococcus aureus M0584, version 2.01: 5 reactions and 5 genes.

reaction | equation | compartment | EC | gene rule | PMID
Hydroxymethylglutaryl CoA synthase | CoA + H+ + Hydroxymethylglutaryl-CoA <-> Acetoacetyl-CoA + Acetyl-CoA + H2O | cytosol | 2.3.3.10 | UIM_RS16590 | -
Mevalonate Kinase (ATP) Cytosol | ATP + (R)-mevalonate -> (R)-5-phosphonatomevalonate(3-) + ADP + H+ | cytosol | - | UIM_RS06700 | -
Phosphomevalonate Kinase, Cytosol | (R)-5-phosphonatomevalonate(3-) + ATP -> (R)-5-Diphosphomevalonate + ADP | cytosol | - | UIM_RS06710 | -
Diphosphomevalonate Decarboxylase, Cytosol | (R)-5-Diphosphomevalonate + ATP -> ADP + CO2 + Isopentenyl diphosphate + phosphate | cytosol | - | UIM_RS06705 | -
Isopentenyl-Diphosphate D-Isomerase | Isopentenyl diphosphate <-> Dimethylallyl diphosphate | cytosol | 5.3.3.2 | UIM_RS15610 | -

Genes: UIM_RS06705, UIM_RS16590, UIM_RS15610, UIM_RS06700, UIM_RS06710

Subsystem: Squalene and cholesterol synthesis